One subsystem of ecModel_batch (SysBioChalmers/EnzymeConstrained_humanModels), a genome-scale metabolic model of Homo sapiens: 1016 reactions and 121 genes (part 5 of 5).

845. (No1)
   12.8601 prot_O15254 [extracellular] + pmet_HMR_1162 [peroxisome] -> 5-oxo-12(R)-hydroxy-eicosa-(2E,8E,10E,14Z)-tetraenoyl-CoA [peroxisome] + H2O2 [peroxisome]
   Genes: ACOX3

846. (No1)
   5-oxo-12(R)-hydroxy-eicosa-(2E,8E,10E,14Z)-tetraenoyl-CoA [peroxisome] + H2O [peroxisome] + 1.5288e-07 prot_P40939 [extracellular] + 1.5288e-07 prot_Q08426 [extracellular] + 1.5288e-07 prot_O75521 [extracellular] + 1.5288e-07 prot_P42126 [extracellular] -> 3(S),12(R)-dihydroxy-5-oxo-eicosa-(8E,10E,14Z)-trienoyl-CoA [peroxisome]
   Genes: HADHA and EHHADH and ECI1 and ECI2

847. (No1)
   3(S),12(R)-dihydroxy-5-oxo-eicosa-(8E,10E,14Z)-trienoyl-CoA [peroxisome] + NAD+ [peroxisome] + 1.5288e-07 prot_Q08426 [extracellular] + 1.5288e-07 prot_P09110 [extracellular] + 1.5288e-07 prot_P51659 [extracellular] -> 3,5-dioxo-12(R)-hydroxy-eicosa-(8E,10E,14Z)-trienoyl-CoA [peroxisome] + H+ [peroxisome] + NADH [peroxisome]
   Genes: ACAA1 and EHHADH and HSD17B4

848. (No1)
   3,5-dioxo-12(R)-hydroxy-eicosa-(8E,10E,14Z)-trienoyl-CoA [peroxisome] + CoA [peroxisome] + 1.8769e-05 prot_P09110 [extracellular] + 1.8769e-05 prot_Q9ULV0 [extracellular] -> 3-oxo-10(R)-hydroxy-octadeca-(6E,8E,12Z)-trienoyl-CoA [peroxisome] + acetyl-CoA [peroxisome]
   Genes: ACAA1 and MYO5B

849. (arm)
   3-oxo-10(R)-hydroxy-octadeca-(6E,8E,12Z)-trienoyl-CoA + H2O -> pmet_HMR_1171  (peroxisome)
   Genes: ACOT7 or ACOT2 or ACOT1

850. (No1)
   8.4175e-07 prot_O00154 [extracellular] + pmet_HMR_1171 [peroxisome] -> 3-oxo-10(R)-hydroxy-octadeca-(6E,8E,12Z)-trienoate [peroxisome] + CoA [peroxisome] + H+ [peroxisome]
   Genes: ACOT7

851. (No2)
   8.4175e-07 prot_P49753 [extracellular] + pmet_HMR_1171 [peroxisome] -> 3-oxo-10(R)-hydroxy-octadeca-(6E,8E,12Z)-trienoate [peroxisome] + CoA [peroxisome] + H+ [peroxisome]
   Genes: ACOT2

852. (No3)
   8.4175e-07 prot_Q86TX2 [extracellular] + pmet_HMR_1171 [peroxisome] -> 3-oxo-10(R)-hydroxy-octadeca-(6E,8E,12Z)-trienoate [peroxisome] + CoA [peroxisome] + H+ [peroxisome]
   Genes: ACOT1

853. (No2)
   12.8601 prot_Q15067 [extracellular] + pmet_HMR_1162 [peroxisome] -> 5-oxo-12(R)-hydroxy-eicosa-(2E,8E,10E,14Z)-tetraenoyl-CoA [peroxisome] + H2O2 [peroxisome]
   Genes: ACOX1

854. (reversible) (No2)
   0.0095785 prot_O95573 [extracellular] + pmet_HMR_1160_REV [peroxisome] -> 5-oxo-12(R)-hydroxy-eicosa-(8E,10E,14Z)-trienoyl-CoA [peroxisome] + AMP [peroxisome] + PPi [peroxisome]
   Genes: ACSL3

855. (reversible) (No3)
   0.0095785 prot_O14975 [extracellular] + pmet_HMR_1160_REV [peroxisome] -> 5-oxo-12(R)-hydroxy-eicosa-(8E,10E,14Z)-trienoyl-CoA [peroxisome] + AMP [peroxisome] + PPi [peroxisome]
   Genes: SLC27A2

856. (reversible) (No4)
   0.0095785 prot_P33121 [extracellular] + pmet_HMR_1160_REV [peroxisome] -> 5-oxo-12(R)-hydroxy-eicosa-(8E,10E,14Z)-trienoyl-CoA [peroxisome] + AMP [peroxisome] + PPi [peroxisome]
   Genes: ACSL1

857. (reversible) (No5)
   0.0095785 prot_Q9ULC5 [extracellular] + pmet_HMR_1160_REV [peroxisome] -> 5-oxo-12(R)-hydroxy-eicosa-(8E,10E,14Z)-trienoyl-CoA [peroxisome] + AMP [peroxisome] + PPi [peroxisome]
   Genes: ACSL5

858. (reversible) (No2)
   2.2694e-06 prot_P04798 [extracellular] + pmet_HMR_1156_REV [peroxisome] -> 6,7-dihydro-5-oxo-LTB4 [peroxisome] + H+ [peroxisome] + NADPH [peroxisome]
   Genes: CYP1A1

859. (reversible) (No3)
   2.2694e-06 prot_Q7Z449 [extracellular] + pmet_HMR_1156_REV [peroxisome] -> 6,7-dihydro-5-oxo-LTB4 [peroxisome] + H+ [peroxisome] + NADPH [peroxisome]
   Genes: CYP2U1

860. (reversible) (No4)
   2.2694e-06 prot_Q96SQ9 [extracellular] + pmet_HMR_1156_REV [peroxisome] -> 6,7-dihydro-5-oxo-LTB4 [peroxisome] + H+ [peroxisome] + NADPH [peroxisome]
   Genes: CYP2S1

861. (No2)
   2.1786e-05 prot_P04798 [extracellular] + pmet_HMR_1156 [peroxisome] -> 6,7-dihydro-LTB4 [peroxisome] + NADP+ [peroxisome]
   Genes: CYP1A1

862. (No3)
   2.1786e-05 prot_Q7Z449 [extracellular] + pmet_HMR_1156 [peroxisome] -> 6,7-dihydro-LTB4 [peroxisome] + NADP+ [peroxisome]
   Genes: CYP2U1

863. (No4)
   2.1786e-05 prot_Q96SQ9 [extracellular] + pmet_HMR_1156 [peroxisome] -> 6,7-dihydro-LTB4 [peroxisome] + NADP+ [peroxisome]
   Genes: CYP2S1

864. (No2)
   2.1786e-05 prot_P04798 [extracellular] + pmet_HMR_1152 [peroxisome] -> 6,7-dihydro-5-oxo-LTB4 [peroxisome] + NADP+ [peroxisome]
   Genes: CYP1A1

865. (No3)
   2.1786e-05 prot_Q7Z449 [extracellular] + pmet_HMR_1152 [peroxisome] -> 6,7-dihydro-5-oxo-LTB4 [peroxisome] + NADP+ [peroxisome]
   Genes: CYP2U1

866. (No4)
   2.1786e-05 prot_Q96SQ9 [extracellular] + pmet_HMR_1152 [peroxisome] -> 6,7-dihydro-5-oxo-LTB4 [peroxisome] + NADP+ [peroxisome]
   Genes: CYP2S1

867. (reversible) (No2)
   1.1431e-06 prot_P16152 [extracellular] + pmet_HMR_1148_REV [peroxisome] -> 5-oxo-6-trans-LTB4 [peroxisome] + H+ [peroxisome] + NADPH [peroxisome]
   Genes: CBR1

868. (reversible) (No3)
   1.1431e-06 prot_O75828 [extracellular] + pmet_HMR_1148_REV [peroxisome] -> 5-oxo-6-trans-LTB4 [peroxisome] + H+ [peroxisome] + NADPH [peroxisome]
   Genes: CBR3

869. (No2)
   1.5518e-06 prot_P16152 [extracellular] + pmet_HMR_1148 [peroxisome] -> 6-trans-LTB4 [peroxisome] + NADP+ [peroxisome]
   Genes: CBR1

870. (No3)
   1.5518e-06 prot_O75828 [extracellular] + pmet_HMR_1148 [peroxisome] -> 6-trans-LTB4 [peroxisome] + NADP+ [peroxisome]
   Genes: CBR3

871. (arm)
   5-oxo-6-trans-LTB4 + H+ + NADPH -> pmet_HMR_1151  (endoplasmic reticulum)
   Genes: CYP1B1 or CYP1A1 or CYP2U1 or CYP2S1 or CYP3A7-CYP3A51P

872. (No1)
   2.1786e-05 prot_Q16678 [extracellular] + pmet_HMR_1151 [endoplasmic reticulum] -> 6,7-dihydro-5-oxo-LTB4 [endoplasmic reticulum] + NADP+ [endoplasmic reticulum]
   Genes: CYP1B1

873. (arm)
   6,7-dihydro-5-oxo-LTB4 + H+ + NADPH -> pmet_HMR_1155  (endoplasmic reticulum)
   Genes: CYP1B1 or CYP1A1 or CYP2U1 or CYP2S1 or CYP3A7-CYP3A51P

874. (No1)
   2.1786e-05 prot_Q16678 [extracellular] + pmet_HMR_1155 [endoplasmic reticulum] -> 6,7-dihydro-LTB4 [endoplasmic reticulum] + NADP+ [endoplasmic reticulum]
   Genes: CYP1B1

875. (reversible) (arm)
   6,7-dihydro-LTB4 + NADP+ -> pmet_HMR_1155_REV  (endoplasmic reticulum)
   Genes: CYP1B1 or CYP1A1 or CYP2U1 or CYP2S1 or CYP3A7-CYP3A51P

876. (reversible) (No1)
   2.2694e-06 prot_Q16678 [extracellular] + pmet_HMR_1155_REV [endoplasmic reticulum] -> 6,7-dihydro-5-oxo-LTB4 [endoplasmic reticulum] + H+ [endoplasmic reticulum] + NADPH [endoplasmic reticulum]
   Genes: CYP1B1

877. (reversible) (arm)
   6,7-dihydro-5-oxo-LTB4 + NADP+ -> pmet_HMR_1151_REV  (endoplasmic reticulum)
   Genes: CYP1B1 or CYP1A1 or CYP2U1 or CYP2S1 or CYP3A7-CYP3A51P

878. (reversible) (No1)
   2.2694e-06 prot_Q16678 [extracellular] + pmet_HMR_1151_REV [endoplasmic reticulum] -> 5-oxo-6-trans-LTB4 [endoplasmic reticulum] + H+ [endoplasmic reticulum] + NADPH [endoplasmic reticulum]
   Genes: CYP1B1

879. (reversible) (No2)
   2.2694e-06 prot_P04798 [extracellular] + pmet_HMR_1151_REV [endoplasmic reticulum] -> 5-oxo-6-trans-LTB4 [endoplasmic reticulum] + H+ [endoplasmic reticulum] + NADPH [endoplasmic reticulum]
   Genes: CYP1A1

880. (reversible) (No3)
   2.2694e-06 prot_Q7Z449 [extracellular] + pmet_HMR_1151_REV [endoplasmic reticulum] -> 5-oxo-6-trans-LTB4 [endoplasmic reticulum] + H+ [endoplasmic reticulum] + NADPH [endoplasmic reticulum]
   Genes: CYP2U1

881. (reversible) (No4)
   2.2694e-06 prot_Q96SQ9 [extracellular] + pmet_HMR_1151_REV [endoplasmic reticulum] -> 5-oxo-6-trans-LTB4 [endoplasmic reticulum] + H+ [endoplasmic reticulum] + NADPH [endoplasmic reticulum]
   Genes: CYP2S1

882. (reversible) (arm)
   6,7-dihydro-5-oxo-LTB4 + ATP + CoA -> pmet_HMR_1159_REV  (endoplasmic reticulum)
   Genes: ACSL4 or ACSL3 or SLC27A2 or ACSL1 or ACSL5

883. (reversible) (No1)
   0.0095785 prot_O60488 [extracellular] + pmet_HMR_1159_REV [endoplasmic reticulum] -> 5-oxo-12(R)-hydroxy-eicosa-(8E,10E,14Z)-trienoyl-CoA [endoplasmic reticulum] + AMP [endoplasmic reticulum] + PPi [endoplasmic reticulum]
   Genes: ACSL4

884. (arm)
   5-oxo-12(R)-hydroxy-eicosa-(8E,10E,14Z)-trienoyl-CoA + AMP + PPi -> pmet_HMR_1159  (endoplasmic reticulum)
   Genes: ACSL4 or ACSL3 or SLC27A2 or ACSL1 or ACSL5

885. (No1)
   0.00023148 prot_O60488 [extracellular] + pmet_HMR_1159 [endoplasmic reticulum] -> 6,7-dihydro-5-oxo-LTB4 [endoplasmic reticulum] + ATP [endoplasmic reticulum] + CoA [endoplasmic reticulum]
   Genes: ACSL4

886. (No2)
   0.00023148 prot_O95573 [extracellular] + pmet_HMR_1159 [endoplasmic reticulum] -> 6,7-dihydro-5-oxo-LTB4 [endoplasmic reticulum] + ATP [endoplasmic reticulum] + CoA [endoplasmic reticulum]
   Genes: ACSL3

887. (No3)
   0.00023148 prot_O14975 [extracellular] + pmet_HMR_1159 [endoplasmic reticulum] -> 6,7-dihydro-5-oxo-LTB4 [endoplasmic reticulum] + ATP [endoplasmic reticulum] + CoA [endoplasmic reticulum]
   Genes: SLC27A2

888. (No4)
   0.00023148 prot_P33121 [extracellular] + pmet_HMR_1159 [endoplasmic reticulum] -> 6,7-dihydro-5-oxo-LTB4 [endoplasmic reticulum] + ATP [endoplasmic reticulum] + CoA [endoplasmic reticulum]
   Genes: ACSL1

889. (No5)
   0.00023148 prot_Q9ULC5 [extracellular] + pmet_HMR_1159 [endoplasmic reticulum] -> 6,7-dihydro-5-oxo-LTB4 [endoplasmic reticulum] + ATP [endoplasmic reticulum] + CoA [endoplasmic reticulum]
   Genes: ACSL5

890. (reversible) (No2)
   0.0095785 prot_O95573 [extracellular] + pmet_HMR_1159_REV [endoplasmic reticulum] -> 5-oxo-12(R)-hydroxy-eicosa-(8E,10E,14Z)-trienoyl-CoA [endoplasmic reticulum] + AMP [endoplasmic reticulum] + PPi [endoplasmic reticulum]
   Genes: ACSL3

891. (reversible) (No3)
   0.0095785 prot_O14975 [extracellular] + pmet_HMR_1159_REV [endoplasmic reticulum] -> 5-oxo-12(R)-hydroxy-eicosa-(8E,10E,14Z)-trienoyl-CoA [endoplasmic reticulum] + AMP [endoplasmic reticulum] + PPi [endoplasmic reticulum]
   Genes: SLC27A2

892. (reversible) (No4)
   0.0095785 prot_P33121 [extracellular] + pmet_HMR_1159_REV [endoplasmic reticulum] -> 5-oxo-12(R)-hydroxy-eicosa-(8E,10E,14Z)-trienoyl-CoA [endoplasmic reticulum] + AMP [endoplasmic reticulum] + PPi [endoplasmic reticulum]
   Genes: ACSL1

893. (reversible) (No5)
   0.0095785 prot_Q9ULC5 [extracellular] + pmet_HMR_1159_REV [endoplasmic reticulum] -> 5-oxo-12(R)-hydroxy-eicosa-(8E,10E,14Z)-trienoyl-CoA [endoplasmic reticulum] + AMP [endoplasmic reticulum] + PPi [endoplasmic reticulum]
   Genes: ACSL5

894. (reversible) (No2)
   2.2694e-06 prot_P04798 [extracellular] + pmet_HMR_1155_REV [endoplasmic reticulum] -> 6,7-dihydro-5-oxo-LTB4 [endoplasmic reticulum] + H+ [endoplasmic reticulum] + NADPH [endoplasmic reticulum]
   Genes: CYP1A1

895. (reversible) (No3)
   2.2694e-06 prot_Q7Z449 [extracellular] + pmet_HMR_1155_REV [endoplasmic reticulum] -> 6,7-dihydro-5-oxo-LTB4 [endoplasmic reticulum] + H+ [endoplasmic reticulum] + NADPH [endoplasmic reticulum]
   Genes: CYP2U1

896. (reversible) (No4)
   2.2694e-06 prot_Q96SQ9 [extracellular] + pmet_HMR_1155_REV [endoplasmic reticulum] -> 6,7-dihydro-5-oxo-LTB4 [endoplasmic reticulum] + H+ [endoplasmic reticulum] + NADPH [endoplasmic reticulum]
   Genes: CYP2S1

897. (No2)
   2.1786e-05 prot_P04798 [extracellular] + pmet_HMR_1155 [endoplasmic reticulum] -> 6,7-dihydro-LTB4 [endoplasmic reticulum] + NADP+ [endoplasmic reticulum]
   Genes: CYP1A1

898. (No3)
   2.1786e-05 prot_Q7Z449 [extracellular] + pmet_HMR_1155 [endoplasmic reticulum] -> 6,7-dihydro-LTB4 [endoplasmic reticulum] + NADP+ [endoplasmic reticulum]
   Genes: CYP2U1

899. (No4)
   2.1786e-05 prot_Q96SQ9 [extracellular] + pmet_HMR_1155 [endoplasmic reticulum] -> 6,7-dihydro-LTB4 [endoplasmic reticulum] + NADP+ [endoplasmic reticulum]
   Genes: CYP2S1

900. (No2)
   2.1786e-05 prot_P04798 [extracellular] + pmet_HMR_1151 [endoplasmic reticulum] -> 6,7-dihydro-5-oxo-LTB4 [endoplasmic reticulum] + NADP+ [endoplasmic reticulum]
   Genes: CYP1A1

901. (No3)
   2.1786e-05 prot_Q7Z449 [extracellular] + pmet_HMR_1151 [endoplasmic reticulum] -> 6,7-dihydro-5-oxo-LTB4 [endoplasmic reticulum] + NADP+ [endoplasmic reticulum]
   Genes: CYP2U1

902. (No4)
   2.1786e-05 prot_Q96SQ9 [extracellular] + pmet_HMR_1151 [endoplasmic reticulum] -> 6,7-dihydro-5-oxo-LTB4 [endoplasmic reticulum] + NADP+ [endoplasmic reticulum]
   Genes: CYP2S1

903. (arm)
   5-oxo-(6E)-12-epi-LTB4 + H+ + NADPH -> pmet_HMR_1191  (mitochondria)
   Genes: DHRS4 or CBR1 or CBR3

904. (No1)
   1.5518e-06 prot_Q9BTZ2 [extracellular] + pmet_HMR_1191 [mitochondria] -> 6-trans-12-epi-LTB4 [mitochondria] + NADP+ [mitochondria]
   Genes: DHRS4

905. (reversible) (arm)
   6-trans-12-epi-LTB4 + NADP+ -> pmet_HMR_1191_REV  (mitochondria)
   Genes: DHRS4 or CBR1 or CBR3

906. (reversible) (No1)
   1.1431e-06 prot_Q9BTZ2 [extracellular] + pmet_HMR_1191_REV [mitochondria] -> 5-oxo-(6E)-12-epi-LTB4 [mitochondria] + H+ [mitochondria] + NADPH [mitochondria]
   Genes: DHRS4

907. (arm)
   5-oxo-(6E)-12-epi-LTB4 + H+ + NADPH -> pmet_HMR_1194  (mitochondria)
   Genes: CYP1B1 or CYP1A1 or CYP2U1 or CYP2S1 or CYP3A7-CYP3A51P

908. (No1)
   2.1786e-05 prot_Q16678 [extracellular] + pmet_HMR_1194 [mitochondria] -> 6,7-dihydro-5-oxo-12-epi-LTB4 [mitochondria] + NADP+ [mitochondria]
   Genes: CYP1B1

909. (reversible) (arm)
   6,7-dihydro-5-oxo-12-epi-LTB4 + NADP+ -> pmet_HMR_1194_REV  (mitochondria)
   Genes: CYP1B1 or CYP1A1 or CYP2U1 or CYP2S1 or CYP3A7-CYP3A51P

910. (reversible) (No1)
   2.2694e-06 prot_Q16678 [extracellular] + pmet_HMR_1194_REV [mitochondria] -> 5-oxo-(6E)-12-epi-LTB4 [mitochondria] + H+ [mitochondria] + NADPH [mitochondria]
   Genes: CYP1B1

911. (reversible) (No2)
   2.2694e-06 prot_P04798 [extracellular] + pmet_HMR_1194_REV [mitochondria] -> 5-oxo-(6E)-12-epi-LTB4 [mitochondria] + H+ [mitochondria] + NADPH [mitochondria]
   Genes: CYP1A1

912. (reversible) (No3)
   2.2694e-06 prot_Q7Z449 [extracellular] + pmet_HMR_1194_REV [mitochondria] -> 5-oxo-(6E)-12-epi-LTB4 [mitochondria] + H+ [mitochondria] + NADPH [mitochondria]
   Genes: CYP2U1

913. (reversible) (No4)
   2.2694e-06 prot_Q96SQ9 [extracellular] + pmet_HMR_1194_REV [mitochondria] -> 5-oxo-(6E)-12-epi-LTB4 [mitochondria] + H+ [mitochondria] + NADPH [mitochondria]
   Genes: CYP2S1

914. (reversible) (arm)
   6,7-dihydro-5-oxo-12-epi-LTB4 + ATP + CoA -> pmet_HMR_1201_REV  (mitochondria)
   Genes: ACSL4 or ACSL3 or SLC27A2 or ACSL1 or ACSL5

915. (reversible) (No1)
   0.0095785 prot_O60488 [extracellular] + pmet_HMR_1201_REV [mitochondria] -> 5-oxo-12(S)-hydroxy-eicosa-(8E,10E,14Z)-trienoyl-CoA [mitochondria] + AMP [mitochondria] + PPi [mitochondria]
   Genes: ACSL4

916. (arm)
   5-oxo-12(S)-hydroxy-eicosa-(8E,10E,14Z)-trienoyl-CoA + AMP + PPi -> pmet_HMR_1201  (mitochondria)
   Genes: ACSL4 or ACSL3 or SLC27A2 or ACSL1 or ACSL5

917. (No1)
   0.00023148 prot_O60488 [extracellular] + pmet_HMR_1201 [mitochondria] -> 6,7-dihydro-5-oxo-12-epi-LTB4 [mitochondria] + ATP [mitochondria] + CoA [mitochondria]
   Genes: ACSL4

918. (No2)
   0.00023148 prot_O95573 [extracellular] + pmet_HMR_1201 [mitochondria] -> 6,7-dihydro-5-oxo-12-epi-LTB4 [mitochondria] + ATP [mitochondria] + CoA [mitochondria]
   Genes: ACSL3

919. (No3)
   0.00023148 prot_O14975 [extracellular] + pmet_HMR_1201 [mitochondria] -> 6,7-dihydro-5-oxo-12-epi-LTB4 [mitochondria] + ATP [mitochondria] + CoA [mitochondria]
   Genes: SLC27A2

920. (No4)
   0.00023148 prot_P33121 [extracellular] + pmet_HMR_1201 [mitochondria] -> 6,7-dihydro-5-oxo-12-epi-LTB4 [mitochondria] + ATP [mitochondria] + CoA [mitochondria]
   Genes: ACSL1

921. (No5)
   0.00023148 prot_Q9ULC5 [extracellular] + pmet_HMR_1201 [mitochondria] -> 6,7-dihydro-5-oxo-12-epi-LTB4 [mitochondria] + ATP [mitochondria] + CoA [mitochondria]
   Genes: ACSL5

922. (arm)
   5-oxo-12(S)-hydroxy-eicosa-(8E,10E,14Z)-trienoyl-CoA + O2 -> pmet_HMR_1204  (mitochondria)
   Genes: ACOX3 or ACOX1

923. (No1)
   12.8601 prot_O15254 [extracellular] + pmet_HMR_1204 [mitochondria] -> 5-oxo-12(S)-hydroxy-eicosa-(2E,8E,10E,14Z)-tetraenoyl-CoA [mitochondria] + H2O2 [mitochondria]
   Genes: ACOX3

924. (No1)
   5-oxo-12(S)-hydroxy-eicosa-(2E,8E,10E,14Z)-tetraenoyl-CoA [mitochondria] + H2O [mitochondria] + 4.9017e-08 prot_P30084 [extracellular] + 4.9017e-08 prot_P40939 [extracellular] + 4.9017e-08 prot_Q08426 [extracellular] -> 3(S),12(S)-dihydroxy-5-oxo-eicosa-(8E,10E,14Z)-trienoyl-CoA [mitochondria]
   Genes: HADHA and EHHADH and ECHS1

925. (No1)
   3(S),12(S)-dihydroxy-5-oxo-eicosa-(8E,10E,14Z)-trienoyl-CoA [mitochondria] + NAD+ [mitochondria] + 1.5288e-07 prot_P40939 [extracellular] + 1.5288e-07 prot_Q16836 [extracellular] + 1.5288e-07 prot_Q99714 [extracellular] -> 3,5-dioxo-12(S)-hydroxy-eicosa-(8E,10E,14Z)-trienoyl-CoA [mitochondria] + H+ [mitochondria] + NADH [mitochondria]
   Genes: HSD17B10 and HADHA and HADH

926. (No1)
   3,5-dioxo-12(S)-hydroxy-eicosa-(8E,10E,14Z)-trienoyl-CoA [mitochondria] + CoA [mitochondria] + 1.8769e-05 prot_P40939 [extracellular] + 1.8769e-05 prot_P42765 [extracellular] + 1.8769e-05 prot_P55084 [extracellular] -> 3-oxo-10(S)-hydroxy-octadeca-(6E,8E,12Z)-trienoyl-CoA [mitochondria] + acetyl-CoA [mitochondria]
   Genes: HADHA and HADHB and ACAA2

927. (arm)
   3-oxo-10(S)-hydroxy-octadeca-(6E,8E,12Z)-trienoyl-CoA + H2O -> pmet_HMR_1212  (mitochondria)
   Genes: ACOT7 or ACOT2 or ACOT1

928. (No1)
   8.4175e-07 prot_O00154 [extracellular] + pmet_HMR_1212 [mitochondria] -> 3-oxo-10(S)-hydroxy-octadeca-(6E,8E,12Z)-trienoate [mitochondria] + CoA [mitochondria] + H+ [mitochondria]
   Genes: ACOT7

929. (No2)
   8.4175e-07 prot_P49753 [extracellular] + pmet_HMR_1212 [mitochondria] -> 3-oxo-10(S)-hydroxy-octadeca-(6E,8E,12Z)-trienoate [mitochondria] + CoA [mitochondria] + H+ [mitochondria]
   Genes: ACOT2

930. (No3)
   8.4175e-07 prot_Q86TX2 [extracellular] + pmet_HMR_1212 [mitochondria] -> 3-oxo-10(S)-hydroxy-octadeca-(6E,8E,12Z)-trienoate [mitochondria] + CoA [mitochondria] + H+ [mitochondria]
   Genes: ACOT1

931. (No2)
   12.8601 prot_Q15067 [extracellular] + pmet_HMR_1204 [mitochondria] -> 5-oxo-12(S)-hydroxy-eicosa-(2E,8E,10E,14Z)-tetraenoyl-CoA [mitochondria] + H2O2 [mitochondria]
   Genes: ACOX1

932. (reversible) (No2)
   0.0095785 prot_O95573 [extracellular] + pmet_HMR_1201_REV [mitochondria] -> 5-oxo-12(S)-hydroxy-eicosa-(8E,10E,14Z)-trienoyl-CoA [mitochondria] + AMP [mitochondria] + PPi [mitochondria]
   Genes: ACSL3

933. (reversible) (No3)
   0.0095785 prot_O14975 [extracellular] + pmet_HMR_1201_REV [mitochondria] -> 5-oxo-12(S)-hydroxy-eicosa-(8E,10E,14Z)-trienoyl-CoA [mitochondria] + AMP [mitochondria] + PPi [mitochondria]
   Genes: SLC27A2

934. (reversible) (No4)
   0.0095785 prot_P33121 [extracellular] + pmet_HMR_1201_REV [mitochondria] -> 5-oxo-12(S)-hydroxy-eicosa-(8E,10E,14Z)-trienoyl-CoA [mitochondria] + AMP [mitochondria] + PPi [mitochondria]
   Genes: ACSL1

935. (reversible) (No5)
   0.0095785 prot_Q9ULC5 [extracellular] + pmet_HMR_1201_REV [mitochondria] -> 5-oxo-12(S)-hydroxy-eicosa-(8E,10E,14Z)-trienoyl-CoA [mitochondria] + AMP [mitochondria] + PPi [mitochondria]
   Genes: ACSL5

936. (No2)
   2.1786e-05 prot_P04798 [extracellular] + pmet_HMR_1194 [mitochondria] -> 6,7-dihydro-5-oxo-12-epi-LTB4 [mitochondria] + NADP+ [mitochondria]
   Genes: CYP1A1

937. (No3)
   2.1786e-05 prot_Q7Z449 [extracellular] + pmet_HMR_1194 [mitochondria] -> 6,7-dihydro-5-oxo-12-epi-LTB4 [mitochondria] + NADP+ [mitochondria]
   Genes: CYP2U1

938. (No4)
   2.1786e-05 prot_Q96SQ9 [extracellular] + pmet_HMR_1194 [mitochondria] -> 6,7-dihydro-5-oxo-12-epi-LTB4 [mitochondria] + NADP+ [mitochondria]
   Genes: CYP2S1

939. (reversible) (No2)
   1.1431e-06 prot_P16152 [extracellular] + pmet_HMR_1191_REV [mitochondria] -> 5-oxo-(6E)-12-epi-LTB4 [mitochondria] + H+ [mitochondria] + NADPH [mitochondria]
   Genes: CBR1

940. (reversible) (No3)
   1.1431e-06 prot_O75828 [extracellular] + pmet_HMR_1191_REV [mitochondria] -> 5-oxo-(6E)-12-epi-LTB4 [mitochondria] + H+ [mitochondria] + NADPH [mitochondria]
   Genes: CBR3

941. (No2)
   1.5518e-06 prot_P16152 [extracellular] + pmet_HMR_1191 [mitochondria] -> 6-trans-12-epi-LTB4 [mitochondria] + NADP+ [mitochondria]
   Genes: CBR1

942. (No3)
   1.5518e-06 prot_O75828 [extracellular] + pmet_HMR_1191 [mitochondria] -> 6-trans-12-epi-LTB4 [mitochondria] + NADP+ [mitochondria]
   Genes: CBR3

943. (arm)
   5-oxo-(6E)-12-epi-LTB4 + H+ + NADPH -> pmet_HMR_1192  (peroxisome)
   Genes: DHRS4 or CBR1 or CBR3

944. (No1)
   1.5518e-06 prot_Q9BTZ2 [extracellular] + pmet_HMR_1192 [peroxisome] -> 6-trans-12-epi-LTB4 [peroxisome] + NADP+ [peroxisome]
   Genes: DHRS4

945. (reversible) (arm)
   6-trans-12-epi-LTB4 + NADP+ -> pmet_HMR_1192_REV  (peroxisome)
   Genes: DHRS4 or CBR1 or CBR3

946. (reversible) (No1)
   1.1431e-06 prot_Q9BTZ2 [extracellular] + pmet_HMR_1192_REV [peroxisome] -> 5-oxo-(6E)-12-epi-LTB4 [peroxisome] + H+ [peroxisome] + NADPH [peroxisome]
   Genes: DHRS4

947. (arm)
   5-oxo-(6E)-12-epi-LTB4 + H+ + NADPH -> pmet_HMR_1196  (peroxisome)
   Genes: CYP1B1 or CYP1A1 or CYP2U1 or CYP2S1 or CYP3A7-CYP3A51P

948. (No1)
   2.1786e-05 prot_Q16678 [extracellular] + pmet_HMR_1196 [peroxisome] -> 6,7-dihydro-5-oxo-12-epi-LTB4 [peroxisome] + NADP+ [peroxisome]
   Genes: CYP1B1

949. (reversible) (arm)
   6,7-dihydro-5-oxo-12-epi-LTB4 + NADP+ -> pmet_HMR_1196_REV  (peroxisome)
   Genes: CYP1B1 or CYP1A1 or CYP2U1 or CYP2S1 or CYP3A7-CYP3A51P

950. (reversible) (No1)
   2.2694e-06 prot_Q16678 [extracellular] + pmet_HMR_1196_REV [peroxisome] -> 5-oxo-(6E)-12-epi-LTB4 [peroxisome] + H+ [peroxisome] + NADPH [peroxisome]
   Genes: CYP1B1

951. (reversible) (No2)
   2.2694e-06 prot_P04798 [extracellular] + pmet_HMR_1196_REV [peroxisome] -> 5-oxo-(6E)-12-epi-LTB4 [peroxisome] + H+ [peroxisome] + NADPH [peroxisome]
   Genes: CYP1A1

952. (reversible) (No3)
   2.2694e-06 prot_Q7Z449 [extracellular] + pmet_HMR_1196_REV [peroxisome] -> 5-oxo-(6E)-12-epi-LTB4 [peroxisome] + H+ [peroxisome] + NADPH [peroxisome]
   Genes: CYP2U1

953. (reversible) (No4)
   2.2694e-06 prot_Q96SQ9 [extracellular] + pmet_HMR_1196_REV [peroxisome] -> 5-oxo-(6E)-12-epi-LTB4 [peroxisome] + H+ [peroxisome] + NADPH [peroxisome]
   Genes: CYP2S1

954. (reversible) (arm)
   6,7-dihydro-5-oxo-12-epi-LTB4 + ATP + CoA -> pmet_HMR_1203_REV  (peroxisome)
   Genes: ACSL4 or ACSL3 or SLC27A2 or ACSL1 or ACSL5

955. (reversible) (No1)
   0.0095785 prot_O60488 [extracellular] + pmet_HMR_1203_REV [peroxisome] -> 5-oxo-12(S)-hydroxy-eicosa-(8E,10E,14Z)-trienoyl-CoA [peroxisome] + AMP [peroxisome] + PPi [peroxisome]
   Genes: ACSL4

956. (arm)
   5-oxo-12(S)-hydroxy-eicosa-(8E,10E,14Z)-trienoyl-CoA + AMP + PPi -> pmet_HMR_1203  (peroxisome)
   Genes: ACSL4 or ACSL3 or SLC27A2 or ACSL1 or ACSL5

957. (No1)
   0.00023148 prot_O60488 [extracellular] + pmet_HMR_1203 [peroxisome] -> 6,7-dihydro-5-oxo-12-epi-LTB4 [peroxisome] + ATP [peroxisome] + CoA [peroxisome]
   Genes: ACSL4

958. (No2)
   0.00023148 prot_O95573 [extracellular] + pmet_HMR_1203 [peroxisome] -> 6,7-dihydro-5-oxo-12-epi-LTB4 [peroxisome] + ATP [peroxisome] + CoA [peroxisome]
   Genes: ACSL3

959. (No3)
   0.00023148 prot_O14975 [extracellular] + pmet_HMR_1203 [peroxisome] -> 6,7-dihydro-5-oxo-12-epi-LTB4 [peroxisome] + ATP [peroxisome] + CoA [peroxisome]
   Genes: SLC27A2

960. (No4)
   0.00023148 prot_P33121 [extracellular] + pmet_HMR_1203 [peroxisome] -> 6,7-dihydro-5-oxo-12-epi-LTB4 [peroxisome] + ATP [peroxisome] + CoA [peroxisome]
   Genes: ACSL1

961. (No5)
   0.00023148 prot_Q9ULC5 [extracellular] + pmet_HMR_1203 [peroxisome] -> 6,7-dihydro-5-oxo-12-epi-LTB4 [peroxisome] + ATP [peroxisome] + CoA [peroxisome]
   Genes: ACSL5

962. (arm)
   5-oxo-12(S)-hydroxy-eicosa-(8E,10E,14Z)-trienoyl-CoA + O2 -> pmet_HMR_1205  (peroxisome)
   Genes: ACOX3 or ACOX1

963. (No1)
   12.8601 prot_O15254 [extracellular] + pmet_HMR_1205 [peroxisome] -> 5-oxo-12(S)-hydroxy-eicosa-(2E,8E,10E,14Z)-tetraenoyl-CoA [peroxisome] + H2O2 [peroxisome]
   Genes: ACOX3

964. (No1)
   5-oxo-12(S)-hydroxy-eicosa-(2E,8E,10E,14Z)-tetraenoyl-CoA [peroxisome] + H2O [peroxisome] + 1.5288e-07 prot_P40939 [extracellular] + 1.5288e-07 prot_Q08426 [extracellular] + 1.5288e-07 prot_O75521 [extracellular] + 1.5288e-07 prot_P42126 [extracellular] -> 3(S),12(S)-dihydroxy-5-oxo-eicosa-(8E,10E,14Z)-trienoyl-CoA [peroxisome]
   Genes: HADHA and EHHADH and ECI1 and ECI2

965. (No1)
   3(S),12(S)-dihydroxy-5-oxo-eicosa-(8E,10E,14Z)-trienoyl-CoA [peroxisome] + NAD+ [peroxisome] + 1.5288e-07 prot_Q08426 [extracellular] + 1.5288e-07 prot_P09110 [extracellular] + 1.5288e-07 prot_P51659 [extracellular] -> 3,5-dioxo-12(S)-hydroxy-eicosa-(8E,10E,14Z)-trienoyl-CoA [peroxisome] + H+ [peroxisome] + NADH [peroxisome]
   Genes: ACAA1 and EHHADH and HSD17B4

966. (No1)
   3,5-dioxo-12(S)-hydroxy-eicosa-(8E,10E,14Z)-trienoyl-CoA [peroxisome] + CoA [peroxisome] + 1.8769e-05 prot_P09110 [extracellular] + 1.8769e-05 prot_Q9ULV0 [extracellular] -> 3-oxo-10(S)-hydroxy-octadeca-(6E,8E,12Z)-trienoyl-CoA [peroxisome] + acetyl-CoA [peroxisome]
   Genes: ACAA1 and MYO5B

967. (arm)
   3-oxo-10(S)-hydroxy-octadeca-(6E,8E,12Z)-trienoyl-CoA + H2O -> pmet_HMR_1213  (peroxisome)
   Genes: ACOT7 or ACOT2 or ACOT1

968. (No1)
   8.4175e-07 prot_O00154 [extracellular] + pmet_HMR_1213 [peroxisome] -> 3-oxo-10(S)-hydroxy-octadeca-(6E,8E,12Z)-trienoate [peroxisome] + CoA [peroxisome] + H+ [peroxisome]
   Genes: ACOT7

969. (No2)
   8.4175e-07 prot_P49753 [extracellular] + pmet_HMR_1213 [peroxisome] -> 3-oxo-10(S)-hydroxy-octadeca-(6E,8E,12Z)-trienoate [peroxisome] + CoA [peroxisome] + H+ [peroxisome]
   Genes: ACOT2

970. (No3)
   8.4175e-07 prot_Q86TX2 [extracellular] + pmet_HMR_1213 [peroxisome] -> 3-oxo-10(S)-hydroxy-octadeca-(6E,8E,12Z)-trienoate [peroxisome] + CoA [peroxisome] + H+ [peroxisome]
   Genes: ACOT1

971. (No2)
   12.8601 prot_Q15067 [extracellular] + pmet_HMR_1205 [peroxisome] -> 5-oxo-12(S)-hydroxy-eicosa-(2E,8E,10E,14Z)-tetraenoyl-CoA [peroxisome] + H2O2 [peroxisome]
   Genes: ACOX1

972. (reversible) (No2)
   0.0095785 prot_O95573 [extracellular] + pmet_HMR_1203_REV [peroxisome] -> 5-oxo-12(S)-hydroxy-eicosa-(8E,10E,14Z)-trienoyl-CoA [peroxisome] + AMP [peroxisome] + PPi [peroxisome]
   Genes: ACSL3

973. (reversible) (No3)
   0.0095785 prot_O14975 [extracellular] + pmet_HMR_1203_REV [peroxisome] -> 5-oxo-12(S)-hydroxy-eicosa-(8E,10E,14Z)-trienoyl-CoA [peroxisome] + AMP [peroxisome] + PPi [peroxisome]
   Genes: SLC27A2

974. (reversible) (No4)
   0.0095785 prot_P33121 [extracellular] + pmet_HMR_1203_REV [peroxisome] -> 5-oxo-12(S)-hydroxy-eicosa-(8E,10E,14Z)-trienoyl-CoA [peroxisome] + AMP [peroxisome] + PPi [peroxisome]
   Genes: ACSL1

975. (reversible) (No5)
   0.0095785 prot_Q9ULC5 [extracellular] + pmet_HMR_1203_REV [peroxisome] -> 5-oxo-12(S)-hydroxy-eicosa-(8E,10E,14Z)-trienoyl-CoA [peroxisome] + AMP [peroxisome] + PPi [peroxisome]
   Genes: ACSL5

976. (No2)
   2.1786e-05 prot_P04798 [extracellular] + pmet_HMR_1196 [peroxisome] -> 6,7-dihydro-5-oxo-12-epi-LTB4 [peroxisome] + NADP+ [peroxisome]
   Genes: CYP1A1

977. (No3)
   2.1786e-05 prot_Q7Z449 [extracellular] + pmet_HMR_1196 [peroxisome] -> 6,7-dihydro-5-oxo-12-epi-LTB4 [peroxisome] + NADP+ [peroxisome]
   Genes: CYP2U1

978. (No4)
   2.1786e-05 prot_Q96SQ9 [extracellular] + pmet_HMR_1196 [peroxisome] -> 6,7-dihydro-5-oxo-12-epi-LTB4 [peroxisome] + NADP+ [peroxisome]
   Genes: CYP2S1

979. (reversible) (No2)
   1.1431e-06 prot_P16152 [extracellular] + pmet_HMR_1192_REV [peroxisome] -> 5-oxo-(6E)-12-epi-LTB4 [peroxisome] + H+ [peroxisome] + NADPH [peroxisome]
   Genes: CBR1

980. (reversible) (No3)
   1.1431e-06 prot_O75828 [extracellular] + pmet_HMR_1192_REV [peroxisome] -> 5-oxo-(6E)-12-epi-LTB4 [peroxisome] + H+ [peroxisome] + NADPH [peroxisome]
   Genes: CBR3

981. (No2)
   1.5518e-06 prot_P16152 [extracellular] + pmet_HMR_1192 [peroxisome] -> 6-trans-12-epi-LTB4 [peroxisome] + NADP+ [peroxisome]
   Genes: CBR1

982. (No3)
   1.5518e-06 prot_O75828 [extracellular] + pmet_HMR_1192 [peroxisome] -> 6-trans-12-epi-LTB4 [peroxisome] + NADP+ [peroxisome]
   Genes: CBR3

983. (arm)
   5-oxo-(6E)-12-epi-LTB4 + H+ + NADPH -> pmet_HMR_1195  (endoplasmic reticulum)
   Genes: CYP1B1 or CYP1A1 or CYP2U1 or CYP2S1 or CYP3A7-CYP3A51P

984. (No1)
   2.1786e-05 prot_Q16678 [extracellular] + pmet_HMR_1195 [endoplasmic reticulum] -> 6,7-dihydro-5-oxo-12-epi-LTB4 [endoplasmic reticulum] + NADP+ [endoplasmic reticulum]
   Genes: CYP1B1

985. (reversible) (arm)
   6,7-dihydro-5-oxo-12-epi-LTB4 + NADP+ -> pmet_HMR_1195_REV  (endoplasmic reticulum)
   Genes: CYP1B1 or CYP1A1 or CYP2U1 or CYP2S1 or CYP3A7-CYP3A51P

986. (reversible) (No1)
   2.2694e-06 prot_Q16678 [extracellular] + pmet_HMR_1195_REV [endoplasmic reticulum] -> 5-oxo-(6E)-12-epi-LTB4 [endoplasmic reticulum] + H+ [endoplasmic reticulum] + NADPH [endoplasmic reticulum]
   Genes: CYP1B1

987. (reversible) (No2)
   2.2694e-06 prot_P04798 [extracellular] + pmet_HMR_1195_REV [endoplasmic reticulum] -> 5-oxo-(6E)-12-epi-LTB4 [endoplasmic reticulum] + H+ [endoplasmic reticulum] + NADPH [endoplasmic reticulum]
   Genes: CYP1A1

988. (reversible) (No3)
   2.2694e-06 prot_Q7Z449 [extracellular] + pmet_HMR_1195_REV [endoplasmic reticulum] -> 5-oxo-(6E)-12-epi-LTB4 [endoplasmic reticulum] + H+ [endoplasmic reticulum] + NADPH [endoplasmic reticulum]
   Genes: CYP2U1

989. (reversible) (No4)
   2.2694e-06 prot_Q96SQ9 [extracellular] + pmet_HMR_1195_REV [endoplasmic reticulum] -> 5-oxo-(6E)-12-epi-LTB4 [endoplasmic reticulum] + H+ [endoplasmic reticulum] + NADPH [endoplasmic reticulum]
   Genes: CYP2S1

990. (reversible) (arm)
   6,7-dihydro-5-oxo-12-epi-LTB4 + ATP + CoA -> pmet_HMR_1202_REV  (endoplasmic reticulum)
   Genes: ACSL4 or ACSL3 or SLC27A2 or ACSL1 or ACSL5

991. (reversible) (No1)
   0.0095785 prot_O60488 [extracellular] + pmet_HMR_1202_REV [endoplasmic reticulum] -> 5-oxo-12(S)-hydroxy-eicosa-(8E,10E,14Z)-trienoyl-CoA [endoplasmic reticulum] + AMP [endoplasmic reticulum] + PPi [endoplasmic reticulum]
   Genes: ACSL4

992. (arm)
   5-oxo-12(S)-hydroxy-eicosa-(8E,10E,14Z)-trienoyl-CoA + AMP + PPi -> pmet_HMR_1202  (endoplasmic reticulum)
   Genes: ACSL4 or ACSL3 or SLC27A2 or ACSL1 or ACSL5

993. (No1)
   0.00023148 prot_O60488 [extracellular] + pmet_HMR_1202 [endoplasmic reticulum] -> 6,7-dihydro-5-oxo-12-epi-LTB4 [endoplasmic reticulum] + ATP [endoplasmic reticulum] + CoA [endoplasmic reticulum]
   Genes: ACSL4

994. (No2)
   0.00023148 prot_O95573 [extracellular] + pmet_HMR_1202 [endoplasmic reticulum] -> 6,7-dihydro-5-oxo-12-epi-LTB4 [endoplasmic reticulum] + ATP [endoplasmic reticulum] + CoA [endoplasmic reticulum]
   Genes: ACSL3

995. (No3)
   0.00023148 prot_O14975 [extracellular] + pmet_HMR_1202 [endoplasmic reticulum] -> 6,7-dihydro-5-oxo-12-epi-LTB4 [endoplasmic reticulum] + ATP [endoplasmic reticulum] + CoA [endoplasmic reticulum]
   Genes: SLC27A2

996. (No4)
   0.00023148 prot_P33121 [extracellular] + pmet_HMR_1202 [endoplasmic reticulum] -> 6,7-dihydro-5-oxo-12-epi-LTB4 [endoplasmic reticulum] + ATP [endoplasmic reticulum] + CoA [endoplasmic reticulum]
   Genes: ACSL1

997. (No5)
   0.00023148 prot_Q9ULC5 [extracellular] + pmet_HMR_1202 [endoplasmic reticulum] -> 6,7-dihydro-5-oxo-12-epi-LTB4 [endoplasmic reticulum] + ATP [endoplasmic reticulum] + CoA [endoplasmic reticulum]
   Genes: ACSL5

998. (reversible) (No2)
   0.0095785 prot_O95573 [extracellular] + pmet_HMR_1202_REV [endoplasmic reticulum] -> 5-oxo-12(S)-hydroxy-eicosa-(8E,10E,14Z)-trienoyl-CoA [endoplasmic reticulum] + AMP [endoplasmic reticulum] + PPi [endoplasmic reticulum]
   Genes: ACSL3

999. (reversible) (No3)
   0.0095785 prot_O14975 [extracellular] + pmet_HMR_1202_REV [endoplasmic reticulum] -> 5-oxo-12(S)-hydroxy-eicosa-(8E,10E,14Z)-trienoyl-CoA [endoplasmic reticulum] + AMP [endoplasmic reticulum] + PPi [endoplasmic reticulum]
   Genes: SLC27A2

1000. (reversible) (No4)
   0.0095785 prot_P33121 [extracellular] + pmet_HMR_1202_REV [endoplasmic reticulum] -> 5-oxo-12(S)-hydroxy-eicosa-(8E,10E,14Z)-trienoyl-CoA [endoplasmic reticulum] + AMP [endoplasmic reticulum] + PPi [endoplasmic reticulum]
   Genes: ACSL1

1001. (reversible) (No5)
   0.0095785 prot_Q9ULC5 [extracellular] + pmet_HMR_1202_REV [endoplasmic reticulum] -> 5-oxo-12(S)-hydroxy-eicosa-(8E,10E,14Z)-trienoyl-CoA [endoplasmic reticulum] + AMP [endoplasmic reticulum] + PPi [endoplasmic reticulum]
   Genes: ACSL5

1002. (No2)
   2.1786e-05 prot_P04798 [extracellular] + pmet_HMR_1195 [endoplasmic reticulum] -> 6,7-dihydro-5-oxo-12-epi-LTB4 [endoplasmic reticulum] + NADP+ [endoplasmic reticulum]
   Genes: CYP1A1

1003. (No3)
   2.1786e-05 prot_Q7Z449 [extracellular] + pmet_HMR_1195 [endoplasmic reticulum] -> 6,7-dihydro-5-oxo-12-epi-LTB4 [endoplasmic reticulum] + NADP+ [endoplasmic reticulum]
   Genes: CYP2U1

1004. (No4)
   2.1786e-05 prot_Q96SQ9 [extracellular] + pmet_HMR_1195 [endoplasmic reticulum] -> 6,7-dihydro-5-oxo-12-epi-LTB4 [endoplasmic reticulum] + NADP+ [endoplasmic reticulum]
   Genes: CYP2S1

1005. (arm)
   10,11-dihydro-LTB4-CoA + AMP + PPi -> pmet_HMR_1265  (endoplasmic reticulum)
   Genes: ACSL4 or ACSL3 or SLC27A2 or ACSL1 or ACSL5

1006. (No1)
   0.00023148 prot_O60488 [extracellular] + pmet_HMR_1265 [endoplasmic reticulum] -> 10,11-dihydro-LTB4 [endoplasmic reticulum] + ATP [endoplasmic reticulum] + CoA [endoplasmic reticulum]
   Genes: ACSL4

1007. (reversible) (arm)
   10,11-dihydro-LTB4 + ATP + CoA -> pmet_HMR_1265_REV  (endoplasmic reticulum)
   Genes: ACSL4 or ACSL3 or SLC27A2 or ACSL1 or ACSL5

1008. (reversible) (No1)
   0.0095785 prot_O60488 [extracellular] + pmet_HMR_1265_REV [endoplasmic reticulum] -> 10,11-dihydro-LTB4-CoA [endoplasmic reticulum] + AMP [endoplasmic reticulum] + PPi [endoplasmic reticulum]
   Genes: ACSL4

1009. (reversible) (No2)
   0.0095785 prot_O95573 [extracellular] + pmet_HMR_1265_REV [endoplasmic reticulum] -> 10,11-dihydro-LTB4-CoA [endoplasmic reticulum] + AMP [endoplasmic reticulum] + PPi [endoplasmic reticulum]
   Genes: ACSL3

1010. (reversible) (No3)
   0.0095785 prot_O14975 [extracellular] + pmet_HMR_1265_REV [endoplasmic reticulum] -> 10,11-dihydro-LTB4-CoA [endoplasmic reticulum] + AMP [endoplasmic reticulum] + PPi [endoplasmic reticulum]
   Genes: SLC27A2

1011. (reversible) (No4)
   0.0095785 prot_P33121 [extracellular] + pmet_HMR_1265_REV [endoplasmic reticulum] -> 10,11-dihydro-LTB4-CoA [endoplasmic reticulum] + AMP [endoplasmic reticulum] + PPi [endoplasmic reticulum]
   Genes: ACSL1

1012. (reversible) (No5)
   0.0095785 prot_Q9ULC5 [extracellular] + pmet_HMR_1265_REV [endoplasmic reticulum] -> 10,11-dihydro-LTB4-CoA [endoplasmic reticulum] + AMP [endoplasmic reticulum] + PPi [endoplasmic reticulum]
   Genes: ACSL5

1013. (No2)
   0.00023148 prot_O95573 [extracellular] + pmet_HMR_1265 [endoplasmic reticulum] -> 10,11-dihydro-LTB4 [endoplasmic reticulum] + ATP [endoplasmic reticulum] + CoA [endoplasmic reticulum]
   Genes: ACSL3

1014. (No3)
   0.00023148 prot_O14975 [extracellular] + pmet_HMR_1265 [endoplasmic reticulum] -> 10,11-dihydro-LTB4 [endoplasmic reticulum] + ATP [endoplasmic reticulum] + CoA [endoplasmic reticulum]
   Genes: SLC27A2

1015. (No4)
   0.00023148 prot_P33121 [extracellular] + pmet_HMR_1265 [endoplasmic reticulum] -> 10,11-dihydro-LTB4 [endoplasmic reticulum] + ATP [endoplasmic reticulum] + CoA [endoplasmic reticulum]
   Genes: ACSL1

1016. (No5)
   0.00023148 prot_Q9ULC5 [extracellular] + pmet_HMR_1265 [endoplasmic reticulum] -> 10,11-dihydro-LTB4 [endoplasmic reticulum] + ATP [endoplasmic reticulum] + CoA [endoplasmic reticulum]
   Genes: ACSL5

Subsystem: Leukotriene metabolism